Folate biosynthesis in Shewanella baltica
Subsystem of Shewanella_baltica_S4_bc04_testmultiplegenomes (TheMEMOLab/SalmonMicrobialGenomeAtlas_SMGA), a genome-scale metabolic model of Shewanella baltica. It holds 14 reactions and 18 genes.
The model file names no subsystems; reactions are grouped by the subsystem or pathway that their identifiers have in BiGG, VMH, KEGG or MetaCyc, so a group may be only a fragment of its pathway.

reaction | equation | compartment | EC | gene rule | PMID
R_rxn00302: GTP 8 9 hydrolase | H2O + GTP => Formamidopyrimidine nucleoside triphosphate | cytosol | 3.5.4.16 | Shewanella_baltica_S4_bc04__testmultiplegenomes.RAST.CDS.5372 | -
R_rxn03419: formamidopyrimidine nucleoside triphosphate amidohydrolase | H2O + Formamidopyrimidine nucleoside triphosphate <=> H+ + Formate + 2,5-Diaminopyrimidine nucleoside triphosphate | cytosol | 3.5.4.16 | Shewanella_baltica_S4_bc04__testmultiplegenomes.RAST.CDS.5372 | -
R_rxn03421: 2 5 Diaminopyrimidine nucleoside triphosphate mutase | 2,5-Diaminopyrimidine nucleoside triphosphate <=> 2,5-Diamino-6-(5-triphosphoryl-3,4-trihydroxy-2-oxopentyl)- amino-4-oxopyrimidine | cytosol | 3.5.4.16 | Shewanella_baltica_S4_bc04__testmultiplegenomes.RAST.CDS.5372 | -
R_rxn03174: 2 Amino 4 hydroxy 6 erythro 1 2 3 trihydroxypropyl dihydropteridine triphosphate hydrolase | 2,5-Diamino-6-(5-triphosphoryl-3,4-trihydroxy-2-oxopentyl)- amino-4-oxopyrimidine => H2O + 2-Amino-4-hydroxy-6-(erythro-1,2,3-trihydroxypropyl)dihydropteridine triphosphate | cytosol | 3.5.4.16 | Shewanella_baltica_S4_bc04__testmultiplegenomes.RAST.CDS.2586 or Shewanella_baltica_S4_bc04__testmultiplegenomes.RAST.CDS.5372 | -
R_rxn03167: 2 Amino 4 hydroxy 6 erythro 1 2 3 trihydroxypropyl dihydropteridine triphosphate phosphohydrolase alkaline optimum | 3 H2O + 2-Amino-4-hydroxy-6-(erythro-1,2,3-trihydroxypropyl)dihydropteridine triphosphate => 3 H+ + 3 Phosphate + Dihydroneopterin | cytosol | 3.1.3.1 | (Shewanella_baltica_S4_bc04__testmultiplegenomes.RAST.CDS.4999 or Shewanella_baltica_S4_bc04__testmultiplegenomes.RAST.CDS.4852 or Shewanella_baltica_S4_bc04__testmultiplegenomes.RAST.CDS.2705 or Shewanella_baltica_S4_bc04__testmultiplegenomes.RAST.CDS.4998 or Shewanella_baltica_S4_bc04__testmultiplegenomes.RAST.CDS.5602) or (Shewanella_baltica_S4_bc04__testmultiplegenomes.RAST.CDS.1002 or Shewanella_baltica_S4_bc04__testmultiplegenomes.RAST.CDS.1001) | -
R_rxn02504: 2 amino 4 hydroxy 6 D erythro 1 2 3 trihydroxypropyl 7 8 dihydropteridine glycolaldehyde lyase | Dihydroneopterin <=> 6-hydroxymethyl dihydropterin + Glycolaldehyde | cytosol | 4.1.2.25 | Shewanella_baltica_S4_bc04__testmultiplegenomes.RAST.CDS.4315 | -
R_rxn02200: 2 amino 4 hydroxy 6 hydroxymethyl 7 8 dihydropteridine 4 aminobenzoate 2 amino 4 hydroxydihydropteridine 6 methenyltransferase | 4-Aminobenzoate + 6-hydroxymethyl dihydropterin <=> H2O + Dihydropteroate | cytosol | 2.5.1.15 | Shewanella_baltica_S4_bc04__testmultiplegenomes.RAST.CDS.1443 or (Shewanella_baltica_S4_bc04__testmultiplegenomes.RAST.CDS.4314 or Shewanella_baltica_S4_bc04__testmultiplegenomes.RAST.CDS.4800) | -
R_rxn01603: 7 8 dihydropteroate L glutamate ligase ADP forming | ATP + L-Glutamate + Dihydropteroate => H+ + ADP + Phosphate + 7,8-Dihydrofolate | cytosol | 6.3.2.12, 6.3.2.17 | Shewanella_baltica_S4_bc04__testmultiplegenomes.RAST.CDS.2140 and Shewanella_baltica_S4_bc04__testmultiplegenomes.RAST.CDS.2140 | -
R_rxn02503: ATP 2 amino 4 hydroxy 6 hydroxymethyl 7 8 dihydropteridine 6 pyrophosphotransferase | ATP + 6-hydroxymethyl dihydropterin => H+ + AMP + 6-hydroxymethyl-dihydropterin pyrophosphate | cytosol | 2.7.6.3 | Shewanella_baltica_S4_bc04__testmultiplegenomes.RAST.CDS.4800 or Shewanella_baltica_S4_bc04__testmultiplegenomes.RAST.CDS.4314 | -
R_rxn02201: 2 amino 4 hydroxy 6 hydroxymethyl 7 8 dihydropteridine diphosphate 4 aminobenzoate 2 amino 4 hydroxydihydropteridine 6 methenyltransferase | 4-Aminobenzoate + 6-hydroxymethyl-dihydropterin pyrophosphate => H+ + Diphosphate + Dihydropteroate | cytosol | 2.5.1.15 | Shewanella_baltica_S4_bc04__testmultiplegenomes.RAST.CDS.1443 or (Shewanella_baltica_S4_bc04__testmultiplegenomes.RAST.CDS.4314 or Shewanella_baltica_S4_bc04__testmultiplegenomes.RAST.CDS.4800) | -
R_rxn01257: chorismate L glutamine aminotransferase | L-Glutamine + Chorismate <=> L-Glutamate + 4-amino-4-deoxychorismate | cytosol | 2.6.1.85 | Shewanella_baltica_S4_bc04__testmultiplegenomes.RAST.CDS.854 or Shewanella_baltica_S4_bc04__testmultiplegenomes.RAST.CDS.3227 | -
R_rxn03841: 4 amino 4 deoxychorismate pyruvate lyase | 4-amino-4-deoxychorismate => H+ + Pyruvate + 4-Aminobenzoate | cytosol | 4.1.3.38 | Shewanella_baltica_S4_bc04__testmultiplegenomes.RAST.CDS.2593 | -
R_rxn01313: 5 6 7 8 tetrahydrobiopterin NAD plus oxidoreductase | H+ + Nicotinamide adenine dinucleotide - reduced + 6,7-Dihydrobiopterin <=> Nicotinamide adenine dinucleotide + Tetrahydrobiopterin | cytosol | 1.5.1.34, 1.6.99.7 | Shewanella_baltica_S4_bc04__testmultiplegenomes.RAST.CDS.4650 | -
R_rxn01314: 5 6 7 8 tetrahydrobiopterin NADP plus oxidoreductase | H+ + Nicotinamide adenine dinucleotide phosphate - reduced + 6,7-Dihydrobiopterin <=> Nicotinamide adenine dinucleotide phosphate + Tetrahydrobiopterin | cytosol | 1.5.1.34 | Shewanella_baltica_S4_bc04__testmultiplegenomes.RAST.CDS.4650 | -

Genes: Shewanella_baltica_S4_bc04__testmultiplegenomes.RAST.CDS.5372, Shewanella_baltica_S4_bc04__testmultiplegenomes.RAST.CDS.854, Shewanella_baltica_S4_bc04__testmultiplegenomes.RAST.CDS.3227, Shewanella_baltica_S4_bc04__testmultiplegenomes.RAST.CDS.4650, Shewanella_baltica_S4_bc04__testmultiplegenomes.RAST.CDS.2140, Shewanella_baltica_S4_bc04__testmultiplegenomes.RAST.CDS.1443, Shewanella_baltica_S4_bc04__testmultiplegenomes.RAST.CDS.4314, Shewanella_baltica_S4_bc04__testmultiplegenomes.RAST.CDS.4800, Shewanella_baltica_S4_bc04__testmultiplegenomes.RAST.CDS.4315, Shewanella_baltica_S4_bc04__testmultiplegenomes.RAST.CDS.4999, Shewanella_baltica_S4_bc04__testmultiplegenomes.RAST.CDS.4852, Shewanella_baltica_S4_bc04__testmultiplegenomes.RAST.CDS.2705, Shewanella_baltica_S4_bc04__testmultiplegenomes.RAST.CDS.4998, Shewanella_baltica_S4_bc04__testmultiplegenomes.RAST.CDS.5602, Shewanella_baltica_S4_bc04__testmultiplegenomes.RAST.CDS.1002, Shewanella_baltica_S4_bc04__testmultiplegenomes.RAST.CDS.1001, Shewanella_baltica_S4_bc04__testmultiplegenomes.RAST.CDS.2586, Shewanella_baltica_S4_bc04__testmultiplegenomes.RAST.CDS.2593